Cardiolipin Biosynthesis CL(16:1(9Z)/22:5(4Z,7Z,10Z,13Z,16Z)/20:2(11Z,14Z)/20:3(11Z,14Z,17Z)) (SMP0211441)

Organism: Homo sapiens
Category: Metabolite Pathway / Metabolic

Description
Cardiolipin (CL) is an important component of the inner mitochondrial membrane where it constitutes about 20% of the total lipid composition. It is essential for the optimal function of numerous enzymes that are involved in mitochondrial energy metabolism (Wikipedia). Cardiolipin biosynthesis occurs mainly in the mitochondria, but there also exists an alternative synthesis route for CDP-diacylglycerol that takes place in the endoplasmic reticulum. This second route may supplement this pathway. All membrane-localized enzymes are coloured dark green in the image. First, dihydroxyacetone phosphate (or glycerone phosphate) from glycolysis is used by the cytosolic enzyme glycerol-3-phosphate dehydrogenase [NAD(+)] to synthesize sn-glycerol 3-phosphate. Second, the mitochondrial outer membrane enzyme glycerol-3-phosphate acyltransferase esterifies an acyl-group to the sn-1 position of sn-glycerol 3-phosphate to form 1-acyl-sn-glycerol 3-phosphate (lysophosphatidic acid or LPA). Third, the enzyme 1-acyl-sn-glycerol-3-phosphate acyltransferase converts LPA into phosphatidic acid (PA or 1,2-diacyl-sn-glycerol 3-phosphate) by esterifying an acyl-group to the sn-2 position of the glycerol backbone. PA is then transferred to the inner mitochondrial membrane to continue cardiolipin synthesis. Fourth, magnesium-dependent phosphatidate cytidylyltransferase catalyzes the conversion of PA into CDP-diacylglycerol. Fifth, CDP-diacylglycerol--glycerol-3-phosphate 3-phosphatidyltransferase synthesizes phosphatidylglycerophosphate (PGP). Sixth, phosphatidylglycerophosphatase and protein-tyrosine phosphatase dephosphorylates PGP to form phosphatidylglycerol (PG). Last, cardiolipin synthase catalyzes the synthesis of cardiolipin by transferring a phosphatidyl group from a second CDP-diacylglycerol to PG. It requires a divalent metal cation cofactor.

Proteins
Glycerol-3-phosphate dehydrogenase [NAD(+)], cytoplasmic (GPD1, P21695); 1-Acyl-sn-glycerol-3-phosphate acyltransferase epsilon (AGPAT5, Q9NUQ2); Phosphatidate cytidylyltransferase 2 (CDS2, O95674); CDP-diacylglycerol--glycerol-3-phosphate 3-phosphatidyltransferase, mitochondrial (PGS1, Q32NB8); Phosphatidylglycerophosphatase and protein-tyrosine phosphatase 1 (PTPMT1, Q8WUK0); Cardiolipin synthase (CRLS1, Q9UJA2); Glycerol-3-phosphate acyltransferase

Genes in the diagram
GPAM

Metabolites
CDP-DG(16:1(9Z)/22:5(4Z,7Z,10Z,13Z,16Z)); Coenzyme A; Cytidine monophosphate; Cytidine triphosphate; Dihydroxyacetone phosphate; Glycerol 3-phosphate; Hydrogen Ion; LysoPA(16:1(9Z)/0:0); NAD; NADH; Osbondoyl-CoA; PA(16:1(9Z)/22:5(4Z,7Z,10Z,13Z,16Z)); PG(16:0/16:0); PGP(16:1(9Z)/22:5(4Z,7Z,10Z,13Z,16Z)); Phosphate; Pyrophosphate; Water

Reactions among these elements
1. Dihydroxyacetone phosphate + NADH => Glycerol 3-phosphate + NAD; catalyst: Glycerol-3-phosphate dehydrogenase [NAD(+)], cytoplasmic (GPD1)
2. LysoPA(16:1(9Z)/0:0) + Osbondoyl-CoA => PA(16:1(9Z)/22:5(4Z,7Z,10Z,13Z,16Z)) + Coenzyme A; catalyst: 1-Acyl-sn-glycerol-3-phosphate acyltransferase epsilon (AGPAT5)
3. Cytidine triphosphate + PA(16:1(9Z)/22:5(4Z,7Z,10Z,13Z,16Z)) => Pyrophosphate + CDP-DG(16:1(9Z)/22:5(4Z,7Z,10Z,13Z,16Z)); catalyst: Phosphatidate cytidylyltransferase 2 (CDS2)
4. CDP-DG(16:1(9Z)/22:5(4Z,7Z,10Z,13Z,16Z)) + Glycerol 3-phosphate => PGP(16:1(9Z)/22:5(4Z,7Z,10Z,13Z,16Z)) + Cytidine monophosphate; catalyst: CDP-diacylglycerol--glycerol-3-phosphate 3-phosphatidyltransferase, mitochondrial (PGS1)

References
PMID 16678169, PMID 21173190, PMID 22409430, PMID 18238778, PMID 24549054, PMID 7772607, PMID 14702039, PMID 17974005